One subsystem of Gut microbiome atlas model msp_0374, a genome-scale metabolic model of Gemmiger formicilis (metagenomic species pangenome msp_0374): 11 reactions.
The model file names no subsystems; reactions are grouped by the subsystem or pathway that their identifiers have in BiGG, VMH, KEGG or MetaCyc, so a group may be only a fragment of its pathway.

reaction | equation | compartment | EC | gene rule | PMID
5,10-methylenetetrahydrofolate:NADP+ oxidoreductase | NADP + 5-10-Methylenetetrahydrofolate <=> NADPH + 5-10-Methenyltetrahydrofolate | cytosol | 1.5.1.5 | - | -
5,10-Methenyltetrahydrofolate 5-hydrolase(decyclizing) | H2O + 5-10-Methenyltetrahydrofolate <=> H+ + 10-Formyltetrahydrofolate | cytosol | 3.5.4.9, 6.3.4.3 | - | -
10-Formyltetrahydrofolate:L-methionyl-tRNA N-formyltransferase | 10-Formyltetrahydrofolate + L-Methionyl-tRNA => H+ + Tetrahydrofolate + N-Formylmethionyl-tRNA | cytosol | 2.1.2.9 | - | -
Formate:tetrahydrofolate ligase (ADP-forming) | ATP + Formate + Tetrahydrofolate => ADP + Phosphate + 10-Formyltetrahydrofolate | cytosol | 3.5.4.9, 6.3.4.3 | - | -
5,6,7,8-Tetrahydrofolate:NAD+ oxidoreductase | 2 NAD + Tetrahydrofolate <=> 2 NADH + 2 H+ + Folate | cytosol | 1.5.1.3 | - | -
rxn03005 | H2O + 5-10-Methenyltetrahydrofolate + GAR => 2 H+ + Tetrahydrofolate + N-Formyl-GAR | cytosol | 2.1.2.2 | - | -
5-methyltetrahydrofolate:NADP+ oxidoreductase | NADPH + H+ + 5-10-Methylenetetrahydrofolate => NADP + 5-Methyltetrahydrofolate | cytosol | 1.5.1.20, 1.7.99.5 | - | -
5-Formyltetrahydrofolate cyclo-ligase (ADP-forming) | ATP + 5-Formyltetrahydrofolate => ADP + Phosphate + 5-10-Methenyltetrahydrofolate | cytosol | 6.3.3.2 | - | -
5-Formiminotetrahydrofolate ammonia-lyase (cyclizing) | 2 H+ + 5-Formiminotetrahydrofolate => NH3 + 5-10-Methenyltetrahydrofolate | cytosol | 4.3.1.4 | - | -
5-Formyltetrahydrofolate:L-glutamate N-formiminotransferase | L-Glutamate + 5-Formyltetrahydrofolate => H+ + Tetrahydrofolate + N-Formyl-L-glutamate | cytosol | 2.1.2.5 | - | -
5-methyltetrahydrofolate:NAD+ oxidoreductase | NADH + H+ + 5-10-Methylenetetrahydrofolate => NAD + 5-Methyltetrahydrofolate | cytosol | 1.5.1.20 | - | -

Subsystem: One carbon pool by folate